EMBL GEMs Bacillus flexus KLBMP 4941: Nitrogen metabolism
Organism: Bacillus flexus KLBMP 4941
6 reactions and 3 genes.
The model file names no subsystems; reactions are grouped by the subsystem or pathway that their identifiers have in BiGG, VMH, KEGG or MetaCyc, so a group may be only a fragment of its pathway.

1. Allantoinase, EC 3.5.2.5
   Allantoin + H2O => Allantoate + H+  (cytosol)
   Genes: WP_078989871.1

2. Nitrate reductase (Ubiquinol-8)
   Ubiquinol-8 [cytosol] + Nitrate [periplasm] => Ubiquinone-8 [cytosol] + H2O [periplasm] + Nitrite [periplasm]

3. Nitrite Reductase (Ubiquinole-8, periplasm)
   3 Ubiquinol-8 [cytosol] + 2 H+ [periplasm] + Nitrite [periplasm] => 3 Ubiquinone-8 [cytosol] + 2 H2O [periplasm] + Ammonium [periplasm]

4. Nitric oxide dioxygenase, EC 1.14.12.17
   Nicotinamide adenine dinucleotide - reduced + 2 Nitric oxide + 2 O2 => H+ + Nicotinamide adenine dinucleotide + 2 Nitrate  (cytosol)
   Genes: WP_078989412.1

5. Nitric oxide dioxygenase, EC 1.14.12.17
   Nicotinamide adenine dinucleotide phosphate - reduced + 2 Nitric oxide + 2 O2 => H+ + Nicotinamide adenine dinucleotide phosphate + 2 Nitrate  (cytosol)
   Genes: WP_078989412.1

6. Ureidoglycolate hydrolase, EC 3.5.3.19
   2 H+ + H2O + (-)-Ureidoglycolate => CO2 + Glyoxylate + 2 Ammonium  (cytosol)
   Genes: WP_061786228.1